Porphyrin and chlorophyll metabolism in Mycobacterium leprae (strain Br4923)
Subsystem of Path2Models BMID000000141453, a genome-scale metabolic model of Mycobacterium leprae (strain Br4923). It holds 17 reactions and 22 genes.
The model assigns no subsystems; reactions are grouped by the KEGG pathway of their KEGG reaction, so a group may be only a fragment of its pathway. Arrows are two-way because the pipeline did not curate directions.

reaction | equation | compartment | EC | gene rule | PMID
MNXR55622_i: protoheme IX farnesyltransferase | H2O + heme b + Farnesyl diphosphate <=> diphosphate(3-) + ferroheme o | intracellular | 2.5.1.- | MLBr_00584 or MetaCyc_GJP6_596_MONOMER | -
MNXR2936_i: R07412 | ferroheme o <=> heme a | intracellular | - | MLBr_00587 | -
MNXR48752_i: L-glutamate:tRNA(Glu) ligase (AMP-forming) | ATP + L-glutamate + tRNA(Glu) <=> diphosphate(3-) + AMP + L-glutamyl-tRNA(Glu) | intracellular | 6.1.1.17, 6.1.1.24 | MLBr_01688 or MetaCyc_GJP6_1724_MONOMER | -
MNXR48203_i: L-glutamate-semialdehyde: NADP+ oxidoreductase(L-glutamyl-tRNA(Glu)-forming) | H(+) + NADPH + L-glutamyl-tRNA(Glu) <=> (S)-4-amino-5-oxopentanoic acid zwitterion + NADP(+) + tRNA(Glu) | intracellular | 1.2.1.70 | MLBr_02422 or MetaCyc_GJP6_2475_MONOMER | -
MNXR2422_i: (S)-4-Amino-5-oxopentanoate 4,5-aminomutase | 5-aminolevulinate <=> (S)-4-amino-5-oxopentanoic acid zwitterion | intracellular | 5.4.3.8 | MLBr_02414 or MetaCyc_GJP6_2467_MONOMER | -
MNXR55401_i: protoheme ferro-lyase (protoporphyrin-forming) | 2 H(+) + heme b <=> Fe(2+) + Protoporphyrin | intracellular | 4.99.1.1 | MLBr_01805 or MetaCyc_GJP6_1843_MONOMER | -
MNXR56673_i: protoporphyrinogen-IX:oxygen oxidoreductase | 3 hydrogen peroxide + Protoporphyrin <=> protoporphyrinogen(2-) + 3 dioxygen | intracellular | 1.3.3.4 | MLBr_01044 or MetaCyc_GJP6_1061_MONOMER or MetaCyc_GJP6_1153_MONOMER | -
MNXR1272_i: Coproporphyrinogen:oxygen oxidoreductase(decarboxylating) | 2 H(+) + dioxygen + coproporphyrinogen III(4-) <=> 2 CO(2) + 2 H2O + protoporphyrinogen(2-) | intracellular | 1.3.3.3 | - | -
MNXR5288_i: Uroporphyrinogen-III carboxy-lyase | 4 H(+) + uroporphyrinogen III(8-) <=> 4 CO(2) + coproporphyrinogen III(4-) | intracellular | 4.1.1.37 | MLBr_01043 or MetaCyc_GJP6_1060_MONOMER | -
MNXR5289_i: Uroporphyrinogen I carboxy-lyase | 4 H(+) + uroporphyrinogen I <=> 4 CO(2) + coproporphyrinogen I | intracellular | 4.1.1.37 | MLBr_01043 or MetaCyc_GJP6_1060_MONOMER | -
MNXR1273_i: coproporphyrinogen-III:S-adenosyl-L-methionine oxidoreductase(decarboxylating) | 2 CO(2) + 2 5'-deoxyadenosine + protoporphyrinogen(2-) + 2 L-methionine zwitterion <=> 2 S-adenosyl-L-methionine + coproporphyrinogen III(4-) | intracellular | 1.3.99.22 | - | -
MNXR32574_i: S-adenosyl-L-methionine:uroporphyrin-III C-methyltransferase | H(+) + 2 S-adenosyl-L-homocysteine + dihydrosirohydrochlorin <=> 2 S-adenosyl-L-methionine + uroporphyrinogen III(8-) | intracellular | 2.1.1.107 | MLBr_02420 | -
MNXR5287_i: Hydroxymethylbilane hydro-lyase(cyclizing) | H2O + uroporphyrinogen III(8-) <=> preuroporphyrinogen(8-) | intracellular | 4.2.1.75 | MLBr_02420 | -
MNXR2980_i: porphobilinogen:(4-[2-carboxyethyl]-3-[carboxymethyl]pyrrol-2-yl)methyltransferase (hydrolysing) | H2O + 4 porphobilinogen(1-) <=> 4 NH4(+) + preuroporphyrinogen(8-) | intracellular | 2.5.1.61, 4.2.1.24, 4.3.1.8 | MLBr_02421 | -
MNXR61165_i: protoporphyrinogen IX:menaquinone oxidoreductase | Protoporphyrin + 3 Menaquinol <=> protoporphyrinogen(2-) + 3 Menaquinone | intracellular | 1.3.5.3 | MLBr_01044 | -
MNXR4380_i: 5-aminolevulinate hydro-lyase (adding 5-aminolevulinate and cyclizing; porphobilinogen-forming) | H(+) + 2 H2O + porphobilinogen(1-) <=> 2 5-aminolevulinate | intracellular | 4.2.1.24 | MLBr_02419 or MetaCyc_GJP6_2472_MONOMER | -
MNXR3837_i: Nicotinate-nucleotide:dimethylbenzimidazole phospho-D-ribosyltransferase | H(+) + alpha-ribazole 5'-phosphate(2-) + nicotinate <=> 5,6-dimethylbenzimidazole + nicotinate beta-D-ribonucleotide | intracellular | 2.4.2.21 | MLBr_00868 or MetaCyc_GJP6_885_MONOMER | -

Genes: MLBr_00584, MetaCyc_GJP6_596_MONOMER, MLBr_01805, MetaCyc_GJP6_1843_MONOMER, MLBr_01044, MetaCyc_GJP6_1061_MONOMER, MetaCyc_GJP6_1153_MONOMER, MLBr_01043, MetaCyc_GJP6_1060_MONOMER, MLBr_02420, MLBr_02421, MLBr_02419, MetaCyc_GJP6_2472_MONOMER, MLBr_02414, MetaCyc_GJP6_2467_MONOMER, MLBr_02422, MetaCyc_GJP6_2475_MONOMER, MLBr_01688, MetaCyc_GJP6_1724_MONOMER, MLBr_00868, MetaCyc_GJP6_885_MONOMER, MLBr_00587